One subsystem of modelKMX_Glucoseoxidase (edkerk/pcSecYeastSpecies), a genome-scale metabolic model of an organism or community that the file does not name: 21477 reactions and 269 genes (part 91 of 103).
The model file names no subsystems; reactions are grouped by the subsystem or pathway that their identifiers have in BiGG, VMH, KEGG or MetaCyc, so a group may be only a fragment of its pathway.

reaction | equation | compartment | EC | gene rule | PMID
symport: (R)-pantothenate, H+ [e]=>[c] | H+ [cytoplasm] + (R)-pantothenate [cytoplasm] => H+ [extracellular] + (R)-pantothenate [extracellular] | several | - | KLMA_10475 | -
symport: (R)-pantothenate, H+ [e]=>[c] | H+ [extracellular] + (R)-pantothenate [extracellular] => H+ [cytoplasm] + (R)-pantothenate [cytoplasm] | several | - | KLMA_50278 | -
symport: (R)-pantothenate, H+ [e]=>[c] | H+ [cytoplasm] + (R)-pantothenate [cytoplasm] => H+ [extracellular] + (R)-pantothenate [extracellular] | several | - | KLMA_50278 | -
symport: (R)-pantothenate, H+ [e]=>[c] | H+ [extracellular] + (R)-pantothenate [extracellular] => H+ [cytoplasm] + (R)-pantothenate [cytoplasm] | several | - | KLMA_10831 | -
symport: (R)-pantothenate, H+ [e]=>[c] | H+ [cytoplasm] + (R)-pantothenate [cytoplasm] => H+ [extracellular] + (R)-pantothenate [extracellular] | several | - | KLMA_10831 | -
symport: (R)-pantothenate, H+ [e]=>[c] | H+ [extracellular] + (R)-pantothenate [extracellular] => H+ [cytoplasm] + (R)-pantothenate [cytoplasm] | several | - | KLMA_40019 | -
symport: (R)-pantothenate, H+ [e]=>[c] | H+ [cytoplasm] + (R)-pantothenate [cytoplasm] => H+ [extracellular] + (R)-pantothenate [extracellular] | several | - | KLMA_40019 | -
symport: (R)-pantothenate, H+ [e]=>[c] | H+ [extracellular] + (R)-pantothenate [extracellular] => H+ [cytoplasm] + (R)-pantothenate [cytoplasm] | several | - | KLMA_10635 | -
symport: (R)-pantothenate, H+ [e]=>[c] | H+ [cytoplasm] + (R)-pantothenate [cytoplasm] => H+ [extracellular] + (R)-pantothenate [extracellular] | several | - | KLMA_10635 | -
symport: (R)-pantothenate, H+ [e]=>[c] | H+ [extracellular] + (R)-pantothenate [extracellular] => H+ [cytoplasm] + (R)-pantothenate [cytoplasm] | several | - | KLMA_60414 | -
symport: (R)-pantothenate, H+ [e]=>[c] | H+ [cytoplasm] + (R)-pantothenate [cytoplasm] => H+ [extracellular] + (R)-pantothenate [extracellular] | several | - | KLMA_60414 | -
symport: (R)-pantothenate, H+ [e]=>[c] | H+ [extracellular] + (R)-pantothenate [extracellular] => H+ [cytoplasm] + (R)-pantothenate [cytoplasm] | several | - | KLMA_10370 | -
symport: (R)-pantothenate, H+ [e]=>[c] | H+ [cytoplasm] + (R)-pantothenate [cytoplasm] => H+ [extracellular] + (R)-pantothenate [extracellular] | several | - | KLMA_10370 | -
symport: (R)-pantothenate, H+ [e]=>[c] | H+ [extracellular] + (R)-pantothenate [extracellular] => H+ [cytoplasm] + (R)-pantothenate [cytoplasm] | several | - | KLMA_20826 | -
symport: (R)-pantothenate, H+ [e]=>[c] | H+ [cytoplasm] + (R)-pantothenate [cytoplasm] => H+ [extracellular] + (R)-pantothenate [extracellular] | several | - | KLMA_20826 | -
symport: (R)-pantothenate, H+ [e]=>[c] | H+ [extracellular] + (R)-pantothenate [extracellular] => H+ [cytoplasm] + (R)-pantothenate [cytoplasm] | several | - | KLMA_20284 | -
symport: (R)-pantothenate, H+ [e]=>[c] | H+ [cytoplasm] + (R)-pantothenate [cytoplasm] => H+ [extracellular] + (R)-pantothenate [extracellular] | several | - | KLMA_20284 | -
symport: (R)-pantothenate, H+ [e]=>[c] | H+ [extracellular] + (R)-pantothenate [extracellular] => H+ [cytoplasm] + (R)-pantothenate [cytoplasm] | several | - | KLMA_40006 | -
symport: (R)-pantothenate, H+ [e]=>[c] | H+ [cytoplasm] + (R)-pantothenate [cytoplasm] => H+ [extracellular] + (R)-pantothenate [extracellular] | several | - | KLMA_40006 | -
symport: (R)-pantothenate, H+ [e]=>[c] | H+ [extracellular] + (R)-pantothenate [extracellular] => H+ [cytoplasm] + (R)-pantothenate [cytoplasm] | several | - | KLMA_50121 | -
symport: (R)-pantothenate, H+ [e]=>[c] | H+ [cytoplasm] + (R)-pantothenate [cytoplasm] => H+ [extracellular] + (R)-pantothenate [extracellular] | several | - | KLMA_50121 | -
symport: (R)-pantothenate, H+ [e]=>[c] | H+ [extracellular] + (R)-pantothenate [extracellular] => H+ [cytoplasm] + (R)-pantothenate [cytoplasm] | several | - | KLMA_50332 | -
symport: (R)-pantothenate, H+ [e]=>[c] | H+ [cytoplasm] + (R)-pantothenate [cytoplasm] => H+ [extracellular] + (R)-pantothenate [extracellular] | several | - | KLMA_50332 | -
symport: (R)-pantothenate, H+ [e]=>[c] | H+ [extracellular] + (R)-pantothenate [extracellular] => H+ [cytoplasm] + (R)-pantothenate [cytoplasm] | several | - | KLMA_80074 | -
symport: (R)-pantothenate, H+ [e]=>[c] | H+ [cytoplasm] + (R)-pantothenate [cytoplasm] => H+ [extracellular] + (R)-pantothenate [extracellular] | several | - | KLMA_80074 | -
symport: 2 H+, urea [e]<=>[c] | 2 H+ [extracellular] + urea [extracellular] => 2 H+ [cytoplasm] + urea [cytoplasm] | several | - | KLMA_30305 | -
symport: 2 H+, urea [e]<=>[c] | 2 H+ [cytoplasm] + urea [cytoplasm] => 2 H+ [extracellular] + urea [extracellular] | several | - | KLMA_30305 | -
symport: 2 H+, urea [e]<=>[c] | 2 H+ [extracellular] + urea [extracellular] => 2 H+ [cytoplasm] + urea [cytoplasm] | several | - | KLMA_40009 | -
symport: 2 H+, urea [e]<=>[c] | 2 H+ [cytoplasm] + urea [cytoplasm] => 2 H+ [extracellular] + urea [extracellular] | several | - | KLMA_40009 | -
symport: 8-amino-7-oxononanoate, H+[e]<=>[c] | H+ [extracellular] + 8-amino-7-oxononanoate [extracellular] => H+ [cytoplasm] + 8-amino-7-oxononanoate [cytoplasm] | several | - | KLMA_20833 | -
symport: 8-amino-7-oxononanoate, H+[e]<=>[c] | H+ [cytoplasm] + 8-amino-7-oxononanoate [cytoplasm] => H+ [extracellular] + 8-amino-7-oxononanoate [extracellular] | several | - | KLMA_20833 | -
symport: 8-amino-7-oxononanoate, H+[e]<=>[c] | H+ [extracellular] + 8-amino-7-oxononanoate [extracellular] => H+ [cytoplasm] + 8-amino-7-oxononanoate [cytoplasm] | several | - | KLMA_50637 | -
symport: 8-amino-7-oxononanoate, H+[e]<=>[c] | H+ [cytoplasm] + 8-amino-7-oxononanoate [cytoplasm] => H+ [extracellular] + 8-amino-7-oxononanoate [extracellular] | several | - | KLMA_50637 | -
symport: 8-amino-7-oxononanoate, H+[e]<=>[c] | H+ [extracellular] + 8-amino-7-oxononanoate [extracellular] => H+ [cytoplasm] + 8-amino-7-oxononanoate [cytoplasm] | several | - | KLMA_10106 | -
symport: 8-amino-7-oxononanoate, H+[e]<=>[c] | H+ [cytoplasm] + 8-amino-7-oxononanoate [cytoplasm] => H+ [extracellular] + 8-amino-7-oxononanoate [extracellular] | several | - | KLMA_10106 | -
symport: 8-amino-7-oxononanoate, H+[e]<=>[c] | H+ [extracellular] + 8-amino-7-oxononanoate [extracellular] => H+ [cytoplasm] + 8-amino-7-oxononanoate [cytoplasm] | several | - | KLMA_60074 | -
symport: 8-amino-7-oxononanoate, H+[e]<=>[c] | H+ [cytoplasm] + 8-amino-7-oxononanoate [cytoplasm] => H+ [extracellular] + 8-amino-7-oxononanoate [extracellular] | several | - | KLMA_60074 | -
symport: 8-amino-7-oxononanoate, H+[e]<=>[c] | H+ [extracellular] + 8-amino-7-oxononanoate [extracellular] => H+ [cytoplasm] + 8-amino-7-oxononanoate [cytoplasm] | several | - | KLMA_10394 | -
symport: 8-amino-7-oxononanoate, H+[e]<=>[c] | H+ [cytoplasm] + 8-amino-7-oxononanoate [cytoplasm] => H+ [extracellular] + 8-amino-7-oxononanoate [extracellular] | several | - | KLMA_10394 | -
symport: 8-amino-7-oxononanoate, H+[e]<=>[c] | H+ [extracellular] + 8-amino-7-oxononanoate [extracellular] => H+ [cytoplasm] + 8-amino-7-oxononanoate [cytoplasm] | several | - | KLMA_10071 | -
symport: 8-amino-7-oxononanoate, H+[e]<=>[c] | H+ [cytoplasm] + 8-amino-7-oxononanoate [cytoplasm] => H+ [extracellular] + 8-amino-7-oxononanoate [extracellular] | several | - | KLMA_10071 | -
symport: 8-amino-7-oxononanoate, H+[e]<=>[c] | H+ [extracellular] + 8-amino-7-oxononanoate [extracellular] => H+ [cytoplasm] + 8-amino-7-oxononanoate [cytoplasm] | several | - | KLMA_80054 | -
symport: 8-amino-7-oxononanoate, H+[e]<=>[c] | H+ [cytoplasm] + 8-amino-7-oxononanoate [cytoplasm] => H+ [extracellular] + 8-amino-7-oxononanoate [extracellular] | several | - | KLMA_80054 | -
symport: 8-amino-7-oxononanoate, H+[e]<=>[c] | H+ [extracellular] + 8-amino-7-oxononanoate [extracellular] => H+ [cytoplasm] + 8-amino-7-oxononanoate [cytoplasm] | several | - | KLMA_30509 | -
symport: 8-amino-7-oxononanoate, H+[e]<=>[c] | H+ [cytoplasm] + 8-amino-7-oxononanoate [cytoplasm] => H+ [extracellular] + 8-amino-7-oxononanoate [extracellular] | several | - | KLMA_30509 | -
symport: 8-amino-7-oxononanoate, H+[e]<=>[c] | H+ [extracellular] + 8-amino-7-oxononanoate [extracellular] => H+ [cytoplasm] + 8-amino-7-oxononanoate [cytoplasm] | several | - | KLMA_10107 | -
symport: 8-amino-7-oxononanoate, H+[e]<=>[c] | H+ [cytoplasm] + 8-amino-7-oxononanoate [cytoplasm] => H+ [extracellular] + 8-amino-7-oxononanoate [extracellular] | several | - | KLMA_10107 | -
symport: 8-amino-7-oxononanoate, H+[e]<=>[c] | H+ [extracellular] + 8-amino-7-oxononanoate [extracellular] => H+ [cytoplasm] + 8-amino-7-oxononanoate [cytoplasm] | several | - | KLMA_30073 | -
symport: 8-amino-7-oxononanoate, H+[e]<=>[c] | H+ [cytoplasm] + 8-amino-7-oxononanoate [cytoplasm] => H+ [extracellular] + 8-amino-7-oxononanoate [extracellular] | several | - | KLMA_30073 | -
symport: 8-amino-7-oxononanoate, H+[e]<=>[c] | H+ [extracellular] + 8-amino-7-oxononanoate [extracellular] => H+ [cytoplasm] + 8-amino-7-oxononanoate [cytoplasm] | several | - | KLMA_50040 | -
symport: 8-amino-7-oxononanoate, H+[e]<=>[c] | H+ [cytoplasm] + 8-amino-7-oxononanoate [cytoplasm] => H+ [extracellular] + 8-amino-7-oxononanoate [extracellular] | several | - | KLMA_50040 | -
symport: 8-amino-7-oxononanoate, H+[e]<=>[c] | H+ [extracellular] + 8-amino-7-oxononanoate [extracellular] => H+ [cytoplasm] + 8-amino-7-oxononanoate [cytoplasm] | several | - | KLMA_30017 | -
symport: 8-amino-7-oxononanoate, H+[e]<=>[c] | H+ [cytoplasm] + 8-amino-7-oxononanoate [cytoplasm] => H+ [extracellular] + 8-amino-7-oxononanoate [extracellular] | several | - | KLMA_30017 | -
symport: 8-amino-7-oxononanoate, H+[e]<=>[c] | H+ [extracellular] + 8-amino-7-oxononanoate [extracellular] => H+ [cytoplasm] + 8-amino-7-oxononanoate [cytoplasm] | several | - | KLMA_60221 | -
symport: 8-amino-7-oxononanoate, H+[e]<=>[c] | H+ [cytoplasm] + 8-amino-7-oxononanoate [cytoplasm] => H+ [extracellular] + 8-amino-7-oxononanoate [extracellular] | several | - | KLMA_60221 | -
symport: 8-amino-7-oxononanoate, H+[e]<=>[c] | H+ [extracellular] + 8-amino-7-oxononanoate [extracellular] => H+ [cytoplasm] + 8-amino-7-oxononanoate [cytoplasm] | several | - | KLMA_50232 | -
symport: 8-amino-7-oxononanoate, H+[e]<=>[c] | H+ [cytoplasm] + 8-amino-7-oxononanoate [cytoplasm] => H+ [extracellular] + 8-amino-7-oxononanoate [extracellular] | several | - | KLMA_50232 | -
symport: 8-amino-7-oxononanoate, H+[e]<=>[c] | H+ [extracellular] + 8-amino-7-oxononanoate [extracellular] => H+ [cytoplasm] + 8-amino-7-oxononanoate [cytoplasm] | several | - | KLMA_30352 | -
symport: 8-amino-7-oxononanoate, H+[e]<=>[c] | H+ [cytoplasm] + 8-amino-7-oxononanoate [cytoplasm] => H+ [extracellular] + 8-amino-7-oxononanoate [extracellular] | several | - | KLMA_30352 | -
symport: 8-amino-7-oxononanoate, H+[e]<=>[c] | H+ [extracellular] + 8-amino-7-oxononanoate [extracellular] => H+ [cytoplasm] + 8-amino-7-oxononanoate [cytoplasm] | several | - | KLMA_50507 | -
symport: 8-amino-7-oxononanoate, H+[e]<=>[c] | H+ [cytoplasm] + 8-amino-7-oxononanoate [cytoplasm] => H+ [extracellular] + 8-amino-7-oxononanoate [extracellular] | several | - | KLMA_50507 | -
symport: 8-amino-7-oxononanoate, H+[e]<=>[c] | H+ [extracellular] + 8-amino-7-oxononanoate [extracellular] => H+ [cytoplasm] + 8-amino-7-oxononanoate [cytoplasm] | several | - | KLMA_10532 | -
symport: 8-amino-7-oxononanoate, H+[e]<=>[c] | H+ [cytoplasm] + 8-amino-7-oxononanoate [cytoplasm] => H+ [extracellular] + 8-amino-7-oxononanoate [extracellular] | several | - | KLMA_10532 | -
symport: 8-amino-7-oxononanoate, H+[e]<=>[c] | H+ [extracellular] + 8-amino-7-oxononanoate [extracellular] => H+ [cytoplasm] + 8-amino-7-oxononanoate [cytoplasm] | several | - | KLMA_10386 | -
symport: 8-amino-7-oxononanoate, H+[e]<=>[c] | H+ [cytoplasm] + 8-amino-7-oxononanoate [cytoplasm] => H+ [extracellular] + 8-amino-7-oxononanoate [extracellular] | several | - | KLMA_10386 | -
symport: 8-amino-7-oxononanoate, H+[e]<=>[c] | H+ [extracellular] + 8-amino-7-oxononanoate [extracellular] => H+ [cytoplasm] + 8-amino-7-oxononanoate [cytoplasm] | several | - | KLMA_70384 | -
symport: 8-amino-7-oxononanoate, H+[e]<=>[c] | H+ [cytoplasm] + 8-amino-7-oxononanoate [cytoplasm] => H+ [extracellular] + 8-amino-7-oxononanoate [extracellular] | several | - | KLMA_70384 | -
symport: 8-amino-7-oxononanoate, H+[e]<=>[c] | H+ [extracellular] + 8-amino-7-oxononanoate [extracellular] => H+ [cytoplasm] + 8-amino-7-oxononanoate [cytoplasm] | several | - | KLMA_80006 | -
symport: 8-amino-7-oxononanoate, H+[e]<=>[c] | H+ [cytoplasm] + 8-amino-7-oxononanoate [cytoplasm] => H+ [extracellular] + 8-amino-7-oxononanoate [extracellular] | several | - | KLMA_80006 | -
symport: 8-amino-7-oxononanoate, H+[e]<=>[c] | H+ [extracellular] + 8-amino-7-oxononanoate [extracellular] => H+ [cytoplasm] + 8-amino-7-oxononanoate [cytoplasm] | several | - | KLMA_80007 | -
symport: 8-amino-7-oxononanoate, H+[e]<=>[c] | H+ [cytoplasm] + 8-amino-7-oxononanoate [cytoplasm] => H+ [extracellular] + 8-amino-7-oxononanoate [extracellular] | several | - | KLMA_80007 | -
symport: 8-amino-7-oxononanoate, H+[e]<=>[c] | H+ [extracellular] + 8-amino-7-oxononanoate [extracellular] => H+ [cytoplasm] + 8-amino-7-oxononanoate [cytoplasm] | several | - | KLMA_70214 | -
symport: 8-amino-7-oxononanoate, H+[e]<=>[c] | H+ [cytoplasm] + 8-amino-7-oxononanoate [cytoplasm] => H+ [extracellular] + 8-amino-7-oxononanoate [extracellular] | several | - | KLMA_70214 | -
symport: 8-amino-7-oxononanoate, H+[e]<=>[c] | H+ [extracellular] + 8-amino-7-oxononanoate [extracellular] => H+ [cytoplasm] + 8-amino-7-oxononanoate [cytoplasm] | several | - | KLMA_10102 | -
symport: 8-amino-7-oxononanoate, H+[e]<=>[c] | H+ [cytoplasm] + 8-amino-7-oxononanoate [cytoplasm] => H+ [extracellular] + 8-amino-7-oxononanoate [extracellular] | several | - | KLMA_10102 | -
symport: 8-amino-7-oxononanoate, H+[e]<=>[c] | H+ [extracellular] + 8-amino-7-oxononanoate [extracellular] => H+ [cytoplasm] + 8-amino-7-oxononanoate [cytoplasm] | several | - | KLMA_70424 | -
symport: 8-amino-7-oxononanoate, H+[e]<=>[c] | H+ [cytoplasm] + 8-amino-7-oxononanoate [cytoplasm] => H+ [extracellular] + 8-amino-7-oxononanoate [extracellular] | several | - | KLMA_70424 | -
symport: 8-amino-7-oxononanoate, H+[e]<=>[c] | H+ [extracellular] + 8-amino-7-oxononanoate [extracellular] => H+ [cytoplasm] + 8-amino-7-oxononanoate [cytoplasm] | several | - | KLMA_80233 | -
symport: 8-amino-7-oxononanoate, H+[e]<=>[c] | H+ [cytoplasm] + 8-amino-7-oxononanoate [cytoplasm] => H+ [extracellular] + 8-amino-7-oxononanoate [extracellular] | several | - | KLMA_80233 | -
symport: 8-amino-7-oxononanoate, H+[e]<=>[c] | H+ [extracellular] + 8-amino-7-oxononanoate [extracellular] => H+ [cytoplasm] + 8-amino-7-oxononanoate [cytoplasm] | several | - | KLMA_70152 | -
symport: 8-amino-7-oxononanoate, H+[e]<=>[c] | H+ [cytoplasm] + 8-amino-7-oxononanoate [cytoplasm] => H+ [extracellular] + 8-amino-7-oxononanoate [extracellular] | several | - | KLMA_70152 | -
symport: 8-amino-7-oxononanoate, H+[e]<=>[c] | H+ [extracellular] + 8-amino-7-oxononanoate [extracellular] => H+ [cytoplasm] + 8-amino-7-oxononanoate [cytoplasm] | several | - | KLMA_80122 | -
symport: 8-amino-7-oxononanoate, H+[e]<=>[c] | H+ [cytoplasm] + 8-amino-7-oxononanoate [cytoplasm] => H+ [extracellular] + 8-amino-7-oxononanoate [extracellular] | several | - | KLMA_80122 | -
symport: 8-amino-7-oxononanoate, H+[e]<=>[c] | H+ [extracellular] + 8-amino-7-oxononanoate [extracellular] => H+ [cytoplasm] + 8-amino-7-oxononanoate [cytoplasm] | several | - | KLMA_40123 | -
symport: 8-amino-7-oxononanoate, H+[e]<=>[c] | H+ [cytoplasm] + 8-amino-7-oxononanoate [cytoplasm] => H+ [extracellular] + 8-amino-7-oxononanoate [extracellular] | several | - | KLMA_40123 | -
symport: 8-amino-7-oxononanoate, H+[e]<=>[c] | H+ [extracellular] + 8-amino-7-oxononanoate [extracellular] => H+ [cytoplasm] + 8-amino-7-oxononanoate [cytoplasm] | several | - | KLMA_10005 | -
symport: 8-amino-7-oxononanoate, H+[e]<=>[c] | H+ [cytoplasm] + 8-amino-7-oxononanoate [cytoplasm] => H+ [extracellular] + 8-amino-7-oxononanoate [extracellular] | several | - | KLMA_10005 | -
symport: alpha-D-glucose, H+ [e]<=>[c] | alpha-D-glucose [extracellular] + H+ [extracellular] => H+ [cytoplasm] + alpha-D-glucose [cytoplasm] | several | - | KLMA_50362 | -
symport: alpha-D-glucose, H+ [e]<=>[c] | H+ [cytoplasm] + alpha-D-glucose [cytoplasm] => alpha-D-glucose [extracellular] + H+ [extracellular] | several | - | KLMA_50362 | -
symport: alpha-D-glucose, H+ [e]<=>[c] | alpha-D-glucose [extracellular] + H+ [extracellular] => H+ [cytoplasm] + alpha-D-glucose [cytoplasm] | several | - | KLMA_20402 | -
symport: alpha-D-glucose, H+ [e]<=>[c] | H+ [cytoplasm] + alpha-D-glucose [cytoplasm] => alpha-D-glucose [extracellular] + H+ [extracellular] | several | - | KLMA_20402 | -
symport: alpha-D-glucose, H+ [e]<=>[c] | alpha-D-glucose [extracellular] + H+ [extracellular] => H+ [cytoplasm] + alpha-D-glucose [cytoplasm] | several | - | KLMA_20580 | -
symport: alpha-D-glucose, H+ [e]<=>[c] | H+ [cytoplasm] + alpha-D-glucose [cytoplasm] => alpha-D-glucose [extracellular] + H+ [extracellular] | several | - | KLMA_20580 | -
symport: alpha-D-glucose, H+ [e]<=>[c] | alpha-D-glucose [extracellular] + H+ [extracellular] => H+ [cytoplasm] + alpha-D-glucose [cytoplasm] | several | - | KLMA_70050 | -
symport: alpha-D-glucose, H+ [e]<=>[c] | H+ [cytoplasm] + alpha-D-glucose [cytoplasm] => alpha-D-glucose [extracellular] + H+ [extracellular] | several | - | KLMA_70050 | -
symport: alpha-D-glucose, H+ [e]<=>[c] | alpha-D-glucose [extracellular] + H+ [extracellular] => H+ [cytoplasm] + alpha-D-glucose [cytoplasm] | several | - | KLMA_20830 | -
symport: alpha-D-glucose, H+ [e]<=>[c] | H+ [cytoplasm] + alpha-D-glucose [cytoplasm] => alpha-D-glucose [extracellular] + H+ [extracellular] | several | - | KLMA_20830 | -
symport: alpha-D-glucose, H+ [e]<=>[c] | alpha-D-glucose [extracellular] + H+ [extracellular] => H+ [cytoplasm] + alpha-D-glucose [cytoplasm] | several | - | KLMA_30010 | -
symport: alpha-D-glucose, H+ [e]<=>[c] | H+ [cytoplasm] + alpha-D-glucose [cytoplasm] => alpha-D-glucose [extracellular] + H+ [extracellular] | several | - | KLMA_30010 | -
symport: alpha-D-glucose, H+ [e]<=>[c] | alpha-D-glucose [extracellular] + H+ [extracellular] => H+ [cytoplasm] + alpha-D-glucose [cytoplasm] | several | - | KLMA_30728 | -
symport: alpha-D-glucose, H+ [e]<=>[c] | H+ [cytoplasm] + alpha-D-glucose [cytoplasm] => alpha-D-glucose [extracellular] + H+ [extracellular] | several | - | KLMA_30728 | -
symport: alpha-D-glucose, H+ [e]<=>[c] | alpha-D-glucose [extracellular] + H+ [extracellular] => H+ [cytoplasm] + alpha-D-glucose [cytoplasm] | several | - | KLMA_80005 | -
symport: alpha-D-glucose, H+ [e]<=>[c] | H+ [cytoplasm] + alpha-D-glucose [cytoplasm] => alpha-D-glucose [extracellular] + H+ [extracellular] | several | - | KLMA_80005 | -
symport: alpha-D-glucose, H+ [e]<=>[c] | alpha-D-glucose [extracellular] + H+ [extracellular] => H+ [cytoplasm] + alpha-D-glucose [cytoplasm] | several | - | KLMA_20638 | -
symport: alpha-D-glucose, H+ [e]<=>[c] | H+ [cytoplasm] + alpha-D-glucose [cytoplasm] => alpha-D-glucose [extracellular] + H+ [extracellular] | several | - | KLMA_20638 | -
symport: alpha-D-glucose, H+ [e]<=>[c] | alpha-D-glucose [extracellular] + H+ [extracellular] => H+ [cytoplasm] + alpha-D-glucose [cytoplasm] | several | - | KLMA_50363 | -
symport: alpha-D-glucose, H+ [e]<=>[c] | H+ [cytoplasm] + alpha-D-glucose [cytoplasm] => alpha-D-glucose [extracellular] + H+ [extracellular] | several | - | KLMA_50363 | -
symport: alpha-D-glucose, H+ [e]<=>[c] | alpha-D-glucose [extracellular] + H+ [extracellular] => H+ [cytoplasm] + alpha-D-glucose [cytoplasm] | several | - | KLMA_10545 | -
symport: alpha-D-glucose, H+ [e]<=>[c] | H+ [cytoplasm] + alpha-D-glucose [cytoplasm] => alpha-D-glucose [extracellular] + H+ [extracellular] | several | - | KLMA_10545 | -
symport: alpha-D-glucose, H+ [e]<=>[c] | alpha-D-glucose [extracellular] + H+ [extracellular] => H+ [cytoplasm] + alpha-D-glucose [cytoplasm] | several | - | KLMA_50364 | -
symport: alpha-D-glucose, H+ [e]<=>[c] | H+ [cytoplasm] + alpha-D-glucose [cytoplasm] => alpha-D-glucose [extracellular] + H+ [extracellular] | several | - | KLMA_50364 | -
symport: alpha-D-glucose, H+ [e]<=>[c] | alpha-D-glucose [extracellular] + H+ [extracellular] => H+ [cytoplasm] + alpha-D-glucose [cytoplasm] | several | - | KLMA_60507 | -
symport: alpha-D-glucose, H+ [e]<=>[c] | H+ [cytoplasm] + alpha-D-glucose [cytoplasm] => alpha-D-glucose [extracellular] + H+ [extracellular] | several | - | KLMA_60507 | -
symport: alpha-D-glucose, H+ [e]<=>[c] | alpha-D-glucose [extracellular] + H+ [extracellular] => H+ [cytoplasm] + alpha-D-glucose [cytoplasm] | several | - | KLMA_30607 | -
symport: alpha-D-glucose, H+ [e]<=>[c] | H+ [cytoplasm] + alpha-D-glucose [cytoplasm] => alpha-D-glucose [extracellular] + H+ [extracellular] | several | - | KLMA_30607 | -
symport: alpha-D-glucose, H+ [e]<=>[c] | alpha-D-glucose [extracellular] + H+ [extracellular] => H+ [cytoplasm] + alpha-D-glucose [cytoplasm] | several | - | KLMA_60180 | -
symport: alpha-D-glucose, H+ [e]<=>[c] | H+ [cytoplasm] + alpha-D-glucose [cytoplasm] => alpha-D-glucose [extracellular] + H+ [extracellular] | several | - | KLMA_60180 | -
symport: alpha-D-glucose, H+ [e]<=>[c] | alpha-D-glucose [extracellular] + H+ [extracellular] => H+ [cytoplasm] + alpha-D-glucose [cytoplasm] | several | - | KLMA_70145 | -
symport: alpha-D-glucose, H+ [e]<=>[c] | H+ [cytoplasm] + alpha-D-glucose [cytoplasm] => alpha-D-glucose [extracellular] + H+ [extracellular] | several | - | KLMA_70145 | -
symport: alpha-D-glucose, H+ [e]<=>[c] | alpha-D-glucose [extracellular] + H+ [extracellular] => H+ [cytoplasm] + alpha-D-glucose [cytoplasm] | several | - | KLMA_80101 | -
symport: alpha-D-glucose, H+ [e]<=>[c] | H+ [cytoplasm] + alpha-D-glucose [cytoplasm] => alpha-D-glucose [extracellular] + H+ [extracellular] | several | - | KLMA_80101 | -
symport: alpha-D-glucose, H+ [e]<=>[c] | alpha-D-glucose [extracellular] + H+ [extracellular] => H+ [cytoplasm] + alpha-D-glucose [cytoplasm] | several | - | KLMA_10546 | -
symport: alpha-D-glucose, H+ [e]<=>[c] | H+ [cytoplasm] + alpha-D-glucose [cytoplasm] => alpha-D-glucose [extracellular] + H+ [extracellular] | several | - | KLMA_10546 | -
symport: alpha-D-glucose, H+ [e]<=>[c] | alpha-D-glucose [extracellular] + H+ [extracellular] => H+ [cytoplasm] + alpha-D-glucose [cytoplasm] | several | - | KLMA_10547 | -
symport: alpha-D-glucose, H+ [e]<=>[c] | H+ [cytoplasm] + alpha-D-glucose [cytoplasm] => alpha-D-glucose [extracellular] + H+ [extracellular] | several | - | KLMA_10547 | -
symport: alpha-D-glucose, H+ [e]<=>[c] | alpha-D-glucose [extracellular] + H+ [extracellular] => H+ [cytoplasm] + alpha-D-glucose [cytoplasm] | several | - | KLMA_50032 | -
symport: alpha-D-glucose, H+ [e]<=>[c] | H+ [cytoplasm] + alpha-D-glucose [cytoplasm] => alpha-D-glucose [extracellular] + H+ [extracellular] | several | - | KLMA_50032 | -
symport: alpha-D-glucose, H+ [e]<=>[c] | alpha-D-glucose [extracellular] + H+ [extracellular] => H+ [cytoplasm] + alpha-D-glucose [cytoplasm] | several | - | KLMA_80389 | -
symport: alpha-D-glucose, H+ [e]<=>[c] | H+ [cytoplasm] + alpha-D-glucose [cytoplasm] => alpha-D-glucose [extracellular] + H+ [extracellular] | several | - | KLMA_80389 | -
symport: alpha-D-glucose, H+ [e]<=>[c] | alpha-D-glucose [extracellular] + H+ [extracellular] => H+ [cytoplasm] + alpha-D-glucose [cytoplasm] | several | - | KLMA_70003 | -
symport: alpha-D-glucose, H+ [e]<=>[c] | H+ [cytoplasm] + alpha-D-glucose [cytoplasm] => alpha-D-glucose [extracellular] + H+ [extracellular] | several | - | KLMA_70003 | -
symport: alpha-D-glucose, H+ [e]<=>[c] | alpha-D-glucose [extracellular] + H+ [extracellular] => H+ [cytoplasm] + alpha-D-glucose [cytoplasm] | several | - | KLMA_80273 | -
symport: alpha-D-glucose, H+ [e]<=>[c] | H+ [cytoplasm] + alpha-D-glucose [cytoplasm] => alpha-D-glucose [extracellular] + H+ [extracellular] | several | - | KLMA_80273 | -
symport: alpha-D-glucose, H+ [e]<=>[c] | alpha-D-glucose [extracellular] + H+ [extracellular] => H+ [cytoplasm] + alpha-D-glucose [cytoplasm] | several | - | KLMA_50360 | -
symport: alpha-D-glucose, H+ [e]<=>[c] | H+ [cytoplasm] + alpha-D-glucose [cytoplasm] => alpha-D-glucose [extracellular] + H+ [extracellular] | several | - | KLMA_50360 | -
symport: alpha-D-glucose, H+ [e]<=>[c] | alpha-D-glucose [extracellular] + H+ [extracellular] => H+ [cytoplasm] + alpha-D-glucose [cytoplasm] | several | - | KLMA_50361 | -
symport: alpha-D-glucose, H+ [e]<=>[c] | H+ [cytoplasm] + alpha-D-glucose [cytoplasm] => alpha-D-glucose [extracellular] + H+ [extracellular] | several | - | KLMA_50361 | -
diffusion: alpha-D-glucose [e]<=>[c] | alpha-D-glucose [extracellular] => alpha-D-glucose [cytoplasm] | several | - | KLMA_50362 | -
diffusion: alpha-D-glucose [e]<=>[c] | alpha-D-glucose [cytoplasm] => alpha-D-glucose [extracellular] | several | - | KLMA_50362 | -
diffusion: alpha-D-glucose [e]<=>[c] | alpha-D-glucose [extracellular] => alpha-D-glucose [cytoplasm] | several | - | KLMA_20402 | -
diffusion: alpha-D-glucose [e]<=>[c] | alpha-D-glucose [cytoplasm] => alpha-D-glucose [extracellular] | several | - | KLMA_20402 | -
diffusion: alpha-D-glucose [e]<=>[c] | alpha-D-glucose [extracellular] => alpha-D-glucose [cytoplasm] | several | - | KLMA_20580 | -
diffusion: alpha-D-glucose [e]<=>[c] | alpha-D-glucose [cytoplasm] => alpha-D-glucose [extracellular] | several | - | KLMA_20580 | -
diffusion: alpha-D-glucose [e]<=>[c] | alpha-D-glucose [extracellular] => alpha-D-glucose [cytoplasm] | several | - | KLMA_70050 | -
diffusion: alpha-D-glucose [e]<=>[c] | alpha-D-glucose [cytoplasm] => alpha-D-glucose [extracellular] | several | - | KLMA_70050 | -
diffusion: alpha-D-glucose [e]<=>[c] | alpha-D-glucose [extracellular] => alpha-D-glucose [cytoplasm] | several | - | KLMA_20830 | -
diffusion: alpha-D-glucose [e]<=>[c] | alpha-D-glucose [cytoplasm] => alpha-D-glucose [extracellular] | several | - | KLMA_20830 | -
diffusion: alpha-D-glucose [e]<=>[c] | alpha-D-glucose [extracellular] => alpha-D-glucose [cytoplasm] | several | - | KLMA_30010 | -
diffusion: alpha-D-glucose [e]<=>[c] | alpha-D-glucose [cytoplasm] => alpha-D-glucose [extracellular] | several | - | KLMA_30010 | -
diffusion: alpha-D-glucose [e]<=>[c] | alpha-D-glucose [extracellular] => alpha-D-glucose [cytoplasm] | several | - | KLMA_30728 | -
diffusion: alpha-D-glucose [e]<=>[c] | alpha-D-glucose [cytoplasm] => alpha-D-glucose [extracellular] | several | - | KLMA_30728 | -
diffusion: alpha-D-glucose [e]<=>[c] | alpha-D-glucose [extracellular] => alpha-D-glucose [cytoplasm] | several | - | KLMA_80005 | -
diffusion: alpha-D-glucose [e]<=>[c] | alpha-D-glucose [cytoplasm] => alpha-D-glucose [extracellular] | several | - | KLMA_80005 | -
diffusion: alpha-D-glucose [e]<=>[c] | alpha-D-glucose [extracellular] => alpha-D-glucose [cytoplasm] | several | - | KLMA_20638 | -
diffusion: alpha-D-glucose [e]<=>[c] | alpha-D-glucose [cytoplasm] => alpha-D-glucose [extracellular] | several | - | KLMA_20638 | -
diffusion: alpha-D-glucose [e]<=>[c] | alpha-D-glucose [extracellular] => alpha-D-glucose [cytoplasm] | several | - | KLMA_50363 | -
diffusion: alpha-D-glucose [e]<=>[c] | alpha-D-glucose [cytoplasm] => alpha-D-glucose [extracellular] | several | - | KLMA_50363 | -
diffusion: alpha-D-glucose [e]<=>[c] | alpha-D-glucose [extracellular] => alpha-D-glucose [cytoplasm] | several | - | KLMA_10545 | -
diffusion: alpha-D-glucose [e]<=>[c] | alpha-D-glucose [cytoplasm] => alpha-D-glucose [extracellular] | several | - | KLMA_10545 | -
diffusion: alpha-D-glucose [e]<=>[c] | alpha-D-glucose [extracellular] => alpha-D-glucose [cytoplasm] | several | - | KLMA_50364 | -
diffusion: alpha-D-glucose [e]<=>[c] | alpha-D-glucose [cytoplasm] => alpha-D-glucose [extracellular] | several | - | KLMA_50364 | -
diffusion: alpha-D-glucose [e]<=>[c] | alpha-D-glucose [extracellular] => alpha-D-glucose [cytoplasm] | several | - | KLMA_60507 | -
diffusion: alpha-D-glucose [e]<=>[c] | alpha-D-glucose [cytoplasm] => alpha-D-glucose [extracellular] | several | - | KLMA_60507 | -
diffusion: alpha-D-glucose [e]<=>[c] | alpha-D-glucose [extracellular] => alpha-D-glucose [cytoplasm] | several | - | KLMA_30607 | -
diffusion: alpha-D-glucose [e]<=>[c] | alpha-D-glucose [cytoplasm] => alpha-D-glucose [extracellular] | several | - | KLMA_30607 | -
diffusion: alpha-D-glucose [e]<=>[c] | alpha-D-glucose [extracellular] => alpha-D-glucose [cytoplasm] | several | - | KLMA_60180 | -
diffusion: alpha-D-glucose [e]<=>[c] | alpha-D-glucose [cytoplasm] => alpha-D-glucose [extracellular] | several | - | KLMA_60180 | -
diffusion: alpha-D-glucose [e]<=>[c] | alpha-D-glucose [extracellular] => alpha-D-glucose [cytoplasm] | several | - | KLMA_40096 | -
diffusion: alpha-D-glucose [e]<=>[c] | alpha-D-glucose [cytoplasm] => alpha-D-glucose [extracellular] | several | - | KLMA_40096 | -
diffusion: alpha-D-glucose [e]<=>[c] | alpha-D-glucose [extracellular] => alpha-D-glucose [cytoplasm] | several | - | KLMA_20544 | -
diffusion: alpha-D-glucose [e]<=>[c] | alpha-D-glucose [cytoplasm] => alpha-D-glucose [extracellular] | several | - | KLMA_20544 | -
diffusion: alpha-D-glucose [e]<=>[c] | alpha-D-glucose [extracellular] => alpha-D-glucose [cytoplasm] | several | - | KLMA_70145 | -
diffusion: alpha-D-glucose [e]<=>[c] | alpha-D-glucose [cytoplasm] => alpha-D-glucose [extracellular] | several | - | KLMA_70145 | -
diffusion: alpha-D-glucose [e]<=>[c] | alpha-D-glucose [extracellular] => alpha-D-glucose [cytoplasm] | several | - | KLMA_80101 | -
diffusion: alpha-D-glucose [e]<=>[c] | alpha-D-glucose [cytoplasm] => alpha-D-glucose [extracellular] | several | - | KLMA_80101 | -
diffusion: alpha-D-glucose [e]<=>[c] | alpha-D-glucose [extracellular] => alpha-D-glucose [cytoplasm] | several | - | KLMA_10546 | -
diffusion: alpha-D-glucose [e]<=>[c] | alpha-D-glucose [cytoplasm] => alpha-D-glucose [extracellular] | several | - | KLMA_10546 | -
diffusion: alpha-D-glucose [e]<=>[c] | alpha-D-glucose [extracellular] => alpha-D-glucose [cytoplasm] | several | - | KLMA_10547 | -
diffusion: alpha-D-glucose [e]<=>[c] | alpha-D-glucose [cytoplasm] => alpha-D-glucose [extracellular] | several | - | KLMA_10547 | -
diffusion: alpha-D-glucose [e]<=>[c] | alpha-D-glucose [extracellular] => alpha-D-glucose [cytoplasm] | several | - | KLMA_50032 | -
diffusion: alpha-D-glucose [e]<=>[c] | alpha-D-glucose [cytoplasm] => alpha-D-glucose [extracellular] | several | - | KLMA_50032 | -
diffusion: alpha-D-glucose [e]<=>[c] | alpha-D-glucose [extracellular] => alpha-D-glucose [cytoplasm] | several | - | KLMA_80389 | -
diffusion: alpha-D-glucose [e]<=>[c] | alpha-D-glucose [cytoplasm] => alpha-D-glucose [extracellular] | several | - | KLMA_80389 | -
diffusion: alpha-D-glucose [e]<=>[c] | alpha-D-glucose [extracellular] => alpha-D-glucose [cytoplasm] | several | - | KLMA_70003 | -
diffusion: alpha-D-glucose [e]<=>[c] | alpha-D-glucose [cytoplasm] => alpha-D-glucose [extracellular] | several | - | KLMA_70003 | -
diffusion: alpha-D-glucose [e]<=>[c] | alpha-D-glucose [extracellular] => alpha-D-glucose [cytoplasm] | several | - | KLMA_80273 | -
diffusion: alpha-D-glucose [e]<=>[c] | alpha-D-glucose [cytoplasm] => alpha-D-glucose [extracellular] | several | - | KLMA_80273 | -
diffusion: alpha-D-glucose [e]<=>[c] | alpha-D-glucose [extracellular] => alpha-D-glucose [cytoplasm] | several | - | KLMA_50360 | -
diffusion: alpha-D-glucose [e]<=>[c] | alpha-D-glucose [cytoplasm] => alpha-D-glucose [extracellular] | several | - | KLMA_50360 | -
diffusion: alpha-D-glucose [e]<=>[c] | alpha-D-glucose [extracellular] => alpha-D-glucose [cytoplasm] | several | - | KLMA_50361 | -
diffusion: alpha-D-glucose [e]<=>[c] | alpha-D-glucose [cytoplasm] => alpha-D-glucose [extracellular] | several | - | KLMA_50361 | -
symport: beta-D-fructose, H+ [e]<=>[c] | beta-D-fructose [extracellular] + H+ [extracellular] => H+ [cytoplasm] + beta-D-fructose [cytoplasm] | several | - | KLMA_50362 | -
symport: beta-D-fructose, H+ [e]<=>[c] | H+ [cytoplasm] + beta-D-fructose [cytoplasm] => beta-D-fructose [extracellular] + H+ [extracellular] | several | - | KLMA_50362 | -
symport: beta-D-fructose, H+ [e]<=>[c] | beta-D-fructose [extracellular] + H+ [extracellular] => H+ [cytoplasm] + beta-D-fructose [cytoplasm] | several | - | KLMA_20402 | -
symport: beta-D-fructose, H+ [e]<=>[c] | H+ [cytoplasm] + beta-D-fructose [cytoplasm] => beta-D-fructose [extracellular] + H+ [extracellular] | several | - | KLMA_20402 | -
symport: beta-D-fructose, H+ [e]<=>[c] | beta-D-fructose [extracellular] + H+ [extracellular] => H+ [cytoplasm] + beta-D-fructose [cytoplasm] | several | - | KLMA_20580 | -
symport: beta-D-fructose, H+ [e]<=>[c] | H+ [cytoplasm] + beta-D-fructose [cytoplasm] => beta-D-fructose [extracellular] + H+ [extracellular] | several | - | KLMA_20580 | -
symport: beta-D-fructose, H+ [e]<=>[c] | beta-D-fructose [extracellular] + H+ [extracellular] => H+ [cytoplasm] + beta-D-fructose [cytoplasm] | several | - | KLMA_70050 | -
symport: beta-D-fructose, H+ [e]<=>[c] | H+ [cytoplasm] + beta-D-fructose [cytoplasm] => beta-D-fructose [extracellular] + H+ [extracellular] | several | - | KLMA_70050 | -
symport: beta-D-fructose, H+ [e]<=>[c] | beta-D-fructose [extracellular] + H+ [extracellular] => H+ [cytoplasm] + beta-D-fructose [cytoplasm] | several | - | KLMA_20830 | -
symport: beta-D-fructose, H+ [e]<=>[c] | H+ [cytoplasm] + beta-D-fructose [cytoplasm] => beta-D-fructose [extracellular] + H+ [extracellular] | several | - | KLMA_20830 | -
symport: beta-D-fructose, H+ [e]<=>[c] | beta-D-fructose [extracellular] + H+ [extracellular] => H+ [cytoplasm] + beta-D-fructose [cytoplasm] | several | - | KLMA_30010 | -
symport: beta-D-fructose, H+ [e]<=>[c] | H+ [cytoplasm] + beta-D-fructose [cytoplasm] => beta-D-fructose [extracellular] + H+ [extracellular] | several | - | KLMA_30010 | -
symport: beta-D-fructose, H+ [e]<=>[c] | beta-D-fructose [extracellular] + H+ [extracellular] => H+ [cytoplasm] + beta-D-fructose [cytoplasm] | several | - | KLMA_30728 | -
symport: beta-D-fructose, H+ [e]<=>[c] | H+ [cytoplasm] + beta-D-fructose [cytoplasm] => beta-D-fructose [extracellular] + H+ [extracellular] | several | - | KLMA_30728 | -
symport: beta-D-fructose, H+ [e]<=>[c] | beta-D-fructose [extracellular] + H+ [extracellular] => H+ [cytoplasm] + beta-D-fructose [cytoplasm] | several | - | KLMA_80005 | -
symport: beta-D-fructose, H+ [e]<=>[c] | H+ [cytoplasm] + beta-D-fructose [cytoplasm] => beta-D-fructose [extracellular] + H+ [extracellular] | several | - | KLMA_80005 | -
symport: beta-D-fructose, H+ [e]<=>[c] | beta-D-fructose [extracellular] + H+ [extracellular] => H+ [cytoplasm] + beta-D-fructose [cytoplasm] | several | - | KLMA_20638 | -
symport: beta-D-fructose, H+ [e]<=>[c] | H+ [cytoplasm] + beta-D-fructose [cytoplasm] => beta-D-fructose [extracellular] + H+ [extracellular] | several | - | KLMA_20638 | -
symport: beta-D-fructose, H+ [e]<=>[c] | beta-D-fructose [extracellular] + H+ [extracellular] => H+ [cytoplasm] + beta-D-fructose [cytoplasm] | several | - | KLMA_50363 | -
symport: beta-D-fructose, H+ [e]<=>[c] | H+ [cytoplasm] + beta-D-fructose [cytoplasm] => beta-D-fructose [extracellular] + H+ [extracellular] | several | - | KLMA_50363 | -
symport: beta-D-fructose, H+ [e]<=>[c] | beta-D-fructose [extracellular] + H+ [extracellular] => H+ [cytoplasm] + beta-D-fructose [cytoplasm] | several | - | KLMA_10545 | -
symport: beta-D-fructose, H+ [e]<=>[c] | H+ [cytoplasm] + beta-D-fructose [cytoplasm] => beta-D-fructose [extracellular] + H+ [extracellular] | several | - | KLMA_10545 | -
symport: beta-D-fructose, H+ [e]<=>[c] | beta-D-fructose [extracellular] + H+ [extracellular] => H+ [cytoplasm] + beta-D-fructose [cytoplasm] | several | - | KLMA_50364 | -
symport: beta-D-fructose, H+ [e]<=>[c] | H+ [cytoplasm] + beta-D-fructose [cytoplasm] => beta-D-fructose [extracellular] + H+ [extracellular] | several | - | KLMA_50364 | -
symport: beta-D-fructose, H+ [e]<=>[c] | beta-D-fructose [extracellular] + H+ [extracellular] => H+ [cytoplasm] + beta-D-fructose [cytoplasm] | several | - | KLMA_60507 | -
symport: beta-D-fructose, H+ [e]<=>[c] | H+ [cytoplasm] + beta-D-fructose [cytoplasm] => beta-D-fructose [extracellular] + H+ [extracellular] | several | - | KLMA_60507 | -
symport: beta-D-fructose, H+ [e]<=>[c] | beta-D-fructose [extracellular] + H+ [extracellular] => H+ [cytoplasm] + beta-D-fructose [cytoplasm] | several | - | KLMA_30607 | -
symport: beta-D-fructose, H+ [e]<=>[c] | H+ [cytoplasm] + beta-D-fructose [cytoplasm] => beta-D-fructose [extracellular] + H+ [extracellular] | several | - | KLMA_30607 | -
symport: beta-D-fructose, H+ [e]<=>[c] | beta-D-fructose [extracellular] + H+ [extracellular] => H+ [cytoplasm] + beta-D-fructose [cytoplasm] | several | - | KLMA_60180 | -
symport: beta-D-fructose, H+ [e]<=>[c] | H+ [cytoplasm] + beta-D-fructose [cytoplasm] => beta-D-fructose [extracellular] + H+ [extracellular] | several | - | KLMA_60180 | -
symport: beta-D-fructose, H+ [e]<=>[c] | beta-D-fructose [extracellular] + H+ [extracellular] => H+ [cytoplasm] + beta-D-fructose [cytoplasm] | several | - | KLMA_70145 | -
symport: beta-D-fructose, H+ [e]<=>[c] | H+ [cytoplasm] + beta-D-fructose [cytoplasm] => beta-D-fructose [extracellular] + H+ [extracellular] | several | - | KLMA_70145 | -
symport: beta-D-fructose, H+ [e]<=>[c] | beta-D-fructose [extracellular] + H+ [extracellular] => H+ [cytoplasm] + beta-D-fructose [cytoplasm] | several | - | KLMA_80101 | -
symport: beta-D-fructose, H+ [e]<=>[c] | H+ [cytoplasm] + beta-D-fructose [cytoplasm] => beta-D-fructose [extracellular] + H+ [extracellular] | several | - | KLMA_80101 | -

Subsystem: Transport